Pathway: Monobactam biosynthesis - Photorhabdus laumondii subsp. laumondii DSPV002N
KEGG pathway plum00261
Organism: Photorhabdus laumondii subsp. laumondii DSPV002N (Prokaryotes > Bacteria > Enterobacteria > Photorhabdus)
Genes are placed on KEGG's reference pathway by orthology. The organism may not use every step.
Only part of this genome's gene assignments is listed here.
Class: Metabolism > Biosynthesis of other secondary metabolites

Monobactams are beta-lactam antibiotics containing a monocyclic beta-lactam nucleus, which is structurally different from penicillin and cephalosporin core structures with another fused ring. This diagram shows biosynthesis of nocardicin A, a naturally occurring monobactam, via the pentapeptide formed by condensation of L-4-hydroxyphenylglycine (L-pHPG), L-arginine and L-serine. Other naturally occurring monobactams are also shown but the biosynthetic pathway is not yet fully characterized. Sulfazecin and other 3-aminomonobactamic acid derivatives are derived from serine or threonine, and tabtoxinine-beta-lactam is a phytotoxin. Aztreonam, a synthetic monobactam originally isolated as SQ 26,180 from Chromobacterium violaceum, is the first clinically used monobactam.

Reactions:
- L-4-Hydroxyphenylglycine + L-Arginine + L-Serine => Nocardicin G. 5 ATP + 3 L-4-Hydroxyphenylglycine + L-Arginine + L-Serine + H2O <=> 5 AMP + 5 Diphosphate + Nocardicin G + L-4-Hydroxyphenylglycyl-L-arginine (R10880). Catalysed by MbtH protein: A4R40_06005.
- L-Aspartate => 4-Phospho-L-aspartate. ATP + L-Aspartate <=> ADP + 4-Phospho-L-aspartate (R00480, EC 2.7.2.4). Catalysed by aspartate kinase: A4R40_21700; bifunctional aspartokinase / homoserine dehydrogenase 1: thrA (A4R40_02790); bifunctional aspartokinase / homoserine dehydrogenase 2: metL (A4R40_23665).
- Sulfate => Adenylyl sulfate. ATP + Sulfate <=> Diphosphate + Adenylyl sulfate (R00529, EC 2.7.7.4). Catalysed by sulfate adenylyltransferase subunit 1: cysN (A4R40_03550); sulfate adenylyltransferase subunit 2: A4R40_03545.
- Pyruvate + L-Aspartate 4-semialdehyde => (2S,4S)-4-Hydroxy-2,3,4,5-tetrahydrodipicolinate. L-Aspartate 4-semialdehyde + Pyruvate <=> (2S,4S)-4-Hydroxy-2,3,4,5-tetrahydrodipicolinate + H2O (R10147, EC 4.3.3.7). Catalysed by 4-hydroxy-tetrahydrodipicolinate synthase: A4R40_07760, A4R40_13680.
- (2S,4S)-4-Hydroxy-2,3,4,5-tetrahydrodipicolinate => 2,3,4,5-Tetrahydrodipicolinate. 2,3,4,5-Tetrahydrodipicolinate + NAD+ + H2O <=> (2S,4S)-4-Hydroxy-2,3,4,5-tetrahydrodipicolinate + NADH + H+ (R04198, EC 1.17.1.8). Catalysed by 4-hydroxy-tetrahydrodipicolinate reductase: A4R40_02975.
- (2S,4S)-4-Hydroxy-2,3,4,5-tetrahydrodipicolinate => 2,3,4,5-Tetrahydrodipicolinate. 2,3,4,5-Tetrahydrodipicolinate + NADP+ + H2O <=> (2S,4S)-4-Hydroxy-2,3,4,5-tetrahydrodipicolinate + NADPH + H+ (R04199, EC 1.17.1.8). Catalysed by 4-hydroxy-tetrahydrodipicolinate reductase: A4R40_02975.
- L-Tyrosine + 4-Hydroxyphenylglyoxylate => L-4-Hydroxyphenylglycine + 3-(4-Hydroxyphenyl)pyruvate. 4-Hydroxyphenylglyoxylate + L-Tyrosine <=> L-4-Hydroxyphenylglycine + 3-(4-Hydroxyphenyl)pyruvate (R06626, EC 2.6.1.103). Catalysed by (S)-3,5-dihydroxyphenylglycine transaminase: A4R40_05450.

Other genes on the map:
- A4R40_00040: aspartate-semialdehyde dehydrogenase [K00133; EC 1.2.1.11]
